A KEGG organism pathway
Organism: Thermoanaerobacter sp. RKWS2 (Prokaryotes > Bacteria > Clostridia > Thermoanaerobacter)
The steps and any description are KEGG's general ones. This genome's genes are matched to them by orthology.
Only part of this genome's gene assignments is listed here.

## Reaction sequence 1
1) Starch => D-Glucose 1-phosphate. Starch + Orthophosphate <=> Amylose + D-Glucose 1-phosphate (R02111, EC 2.4.1.1). Catalysed by glycogen phosphorylase: glgP (OEI98_002081).
2) D-Glucose 1-phosphate <=> D-Glucose 6-phosphate (R08639, EC 5.4.2.2). Catalysed by phosphomannomutase / phosphoglucomutase: glmM (OEI98_000862).

## Further reactions
* D-Glucose 1-phosphate => UDP-glucose. UTP + D-Glucose 1-phosphate <=> Diphosphate + UDP-glucose (R00289, EC 2.7.7.9). Catalysed by UTP--glucose-1-phosphate uridylyltransferase: galU (OEI98_000863).
* alpha,alpha-Trehalose => D-Glucose + beta-D-Glucose 1-phosphate. alpha,alpha-Trehalose + Orthophosphate <=> D-Glucose + beta-D-Glucose 1-phosphate (R02727, EC 2.4.1.64). Catalysed by alpha,alpha-trehalose phosphorylase: OEI98_000911.
* beta-D-Glucose 1-phosphate <=> D-Glucose 6-phosphate (R11310, EC 5.4.2.6). Catalysed by beta-phosphoglucomutase: pgmB (OEI98_000906).
* D-Glucose 6-phosphate <=> D-Fructose 6-phosphate (R00771, EC 5.3.1.9). Catalysed by glucose-6-phosphate isomerase: OEI98_002082.
* D-Glucose 1-phosphate + ADP-glucose => alpha-Maltose 1-phosphate. ADP-glucose + D-Glucose 1-phosphate <=> ADP + alpha-Maltose 1-phosphate (R11530, EC 2.4.1.342). Catalysed by alpha-maltose-1-phosphate synthase: glgA (OEI98_000287).
* Cellobiose => D-Glucose. Cellobiose + H2O <=> 2 D-Glucose (R00306, EC 3.2.1.21). Catalysed by beta-glucosidase: OEI98_000232.
* Cellodextrin => Cellobiose + D-Glucose. Cellodextrin + (n-2) H2O <=> (n-2) D-Glucose + Cellobiose (R02887, EC 3.2.1.21). Catalysed by beta-glucosidase: OEI98_000232.
* Starch => D-Glucose. Starch + H2O <=> D-Glucose + Starch (R01790, EC 3.2.1.3). Catalysed by glucoamylase: OEI98_002117.
* Maltose => D-Glucose. Maltose + H2O <=> 2 D-Glucose (R00028, EC 3.2.1.20). Catalysed by alpha-glucosidase: OEI98_000006.
* Dextrin => D-Glucose. Dextrin + H2O <=> D-Glucose + Dextrin (R01791, EC 3.2.1.3). Catalysed by glucoamylase: OEI98_002117.
* Starch <=> Cyclomaltodextrin (R11260, EC 2.4.1.19). Catalysed by cyclomaltodextrin glucanotransferase: OEI98_002134.
* Sucrose => D-Glucose + D-Fructose. Sucrose + H2O <=> D-Fructose + D-Glucose (R00801, EC 3.2.1.20, 3.2.1.26). Catalysed by alpha-glucosidase: OEI98_000006; beta-fructofuranosidase: OEI98_002189.
* Sucrose 6-phosphate => D-Fructose + D-Glucose 6-phosphate. Sucrose 6-phosphate + H2O <=> D-Fructose + D-Glucose 6-phosphate (R03921, EC 3.2.1.26). Catalysed by beta-fructofuranosidase: OEI98_002189.
* beta-D-Glucoside => D-Glucose. beta-D-Glucoside + H2O <=> D-Glucose + ROH (R03527, EC 3.2.1.21). Catalysed by beta-glucosidase: OEI98_000232.

This pathway is Starch and sucrose metabolism - Thermoanaerobacter sp. RKWS2.
KEGG pathway thez00500
Class: Metabolism > Carbohydrate metabolism
